Cardiolipin Biosynthesis CL(14:1(9Z)/16:1(9Z)/20:1(11Z)/22:0) (SMP0097366, PW098389)

Organism: Drosophila melanogaster
Category: Metabolic

Summary:
Cardiolipin (CL) is an important component of the inner mitochondrial membrane where it constitutes about 20% of the total lipid composition. It is essential for the optimal function of numerous enzymes that are involved in mitochondrial energy metabolism (Wikipedia). Cardiolipin biosynthesis occurs mainly in the mitochondria, but there also exists an alternative synthesis route for CDP-diacylglycerol that takes place in the endoplasmic reticulum. This second route may supplement this pathway. All membrane-localized enzymes are coloured dark green in the image. First, dihydroxyacetone phosphate (or glycerone phosphate) from glycolysis is used by the cytosolic enzyme glycerol-3-phosphate dehydrogenase [NAD(+)] to synthesize sn-glycerol 3-phosphate. Second, the mitochondrial outer membrane enzyme glycerol-3-phosphate acyltransferase esterifies an acyl-group to the sn-1 position of sn-glycerol 3-phosphate to form 1-acyl-sn-glycerol 3-phosphate (lysophosphatidic acid or LPA). Third, the enzyme 1-acyl-sn-glycerol-3-phosphate acyltransferase converts LPA into phosphatidic acid (PA or 1,2-diacyl-sn-glycerol 3-phosphate) by esterifying an acyl-group to the sn-2 position of the glycerol backbone. PA is then transferred to the inner mitochondrial membrane to continue cardiolipin synthesis. Fourth, magnesium-dependent phosphatidate cytidylyltransferase catalyzes the conversion of PA into CDP-diacylglycerol. Fifth, CDP-diacylglycerol--glycerol-3-phosphate 3-phosphatidyltransferase synthesizes phosphatidylglycerophosphate (PGP). Sixth, phosphatidylglycerophosphatase and protein-tyrosine phosphatase dephosphorylates PGP to form phosphatidylglycerol (PG). Last, cardiolipin synthase catalyzes the synthesis of cardiolipin by transferring a phosphatidyl group from a second CDP-diacylglycerol to PG. It requires a divalent metal cation cofactor.

Steps:
1. NADH + Dihydroxyacetone phosphate + Hydrogen Ion => NAD + Glycerol 3-phosphate; enzyme: Glycerol-3-phosphate dehydrogenase [NAD(+)], cytoplasmic (Gpdh)
2. Myristoleoyl-CoA + Glycerol 3-phosphate => Coenzyme A + LPA(14:1(9Z)/0:0); enzyme: BcDNA.GH07066 (mino)
3. LPA(14:1(9Z)/0:0) + Palmitoleyl-CoA => Coenzyme A + PA(14:1(9Z)/16:1(9Z)); enzyme: 1-acyl-sn-glycerol-3-phosphate acyltransferase (Agpat1)
4. Transport: PA(14:1(9Z)/16:1(9Z)) [Mitochondrial Outer Membrane] => PA(14:1(9Z)/16:1(9Z)) [Mitochondrial Inner Membrane]
5. PA(14:1(9Z)/16:1(9Z)) + Cytidine triphosphate => CDP-DG(14:1(9Z)/16:1(9Z)) + Pyrophosphate; enzyme: Phosphatidate cytidylyltransferase (CdsA-RA); EC 2.7.7.41
6. CDP-DG(14:1(9Z)/16:1(9Z)) + Glycerol 3-phosphate => PGP(14:1(9Z)/16:1(9Z)) + Cytidine monophosphate; enzyme: CDP-diacylglycerol--glycerol-3-phosphate 3-phosphatidyltransferase (PL D); EC 2.7.8.5
7. PGP(14:1(9Z)/16:1(9Z)) + Water => PG(14:1(9Z)/16:1(9Z)) + Phosphate; enzyme: Phosphatidylglycerophosphatase and protein-tyrosine phosphatase 1 (PTPMT1)
8. PG(14:1(9Z)/16:1(9Z)) + CDP-DG(20:1(11Z)/22:0) => Cytidine monophosphate + CL(14:1(9Z)/16:1(9Z)/20:1(11Z)/22:0); enzyme: Probable cardiolipin synthase (CMP-forming) (CLS)

Linked pathways:
Glycolysis via Dihydroxyacetone phosphate

Proteins:
Phosphatidate cytidylyltransferase (CdsA-RA, B6IDT4); BcDNA.GH07066 (mino, Q9Y137); 1-acyl-sn-glycerol-3-phosphate acyltransferase (Agpat1, Q9VYJ4); Glycerol-3-phosphate dehydrogenase [NAD(+)], cytoplasmic (Gpdh, Q9VML0); CDP-diacylglycerol--glycerol-3-phosphate 3-phosphatidyltransferase (PL D, Q9VE36); Phosphatidylglycerophosphatase and protein-tyrosine phosphatase 1 (PTPMT1, Q9VCI6); Probable cardiolipin synthase (CMP-forming) (CLS, Q9VBN4)

Metabolites:
CDP-DG(14:1(9Z)/16:1(9Z)); CDP-DG(20:1(11Z)/22:0); CL(14:1(9Z)/16:1(9Z)/20:1(11Z)/22:0); Coenzyme A; Cytidine monophosphate; Cytidine triphosphate; Dihydroxyacetone phosphate; Glycerol 3-phosphate; Hydrogen Ion; LPA(14:1(9Z)/0:0); Myristoleoyl-CoA; NAD; NADH; PA(14:1(9Z)/16:1(9Z)); PG(14:1(9Z)/16:1(9Z)); PGP(14:1(9Z)/16:1(9Z)); Palmitoleyl-CoA; Phosphate; Pyrophosphate; Water